A KEGG organism pathway
Organism: Corynebacterium diphtheriae NCTC 13129 (Prokaryotes > Bacteria > Actinomycetota > Corynebacterium)
Derived from the reference map by orthology, which does not show that the pathway is active here.

Genes
DIP0330: Conserved hypothetical protein [K01186; EC 3.2.1.18]
DIP0543: Putative sialidase precursor [K01186; EC 3.2.1.18]

This pathway is Other glycan degradation - Corynebacterium diphtheriae NCTC 13129.
KEGG pathway cdi00511
Class: Metabolism > Glycan biosynthesis and metabolism
